# Cardiolipin Biosynthesis CL(i-14:0/18:0/i-18:0/18:2(9Z,11Z)) (PW242032)

Organism: Homo sapiens
Category: Metabolic

## Summary
Cardiolipin (CL) is an important component of the inner mitochondrial membrane where it constitutes about 20% of the total lipid composition. It is essential for the optimal function of numerous enzymes that are involved in mitochondrial energy metabolism (Wikipedia). Cardiolipin biosynthesis occurs mainly in the mitochondria, but there also exists an alternative synthesis route for CDP-diacylglycerol that takes place in the endoplasmic reticulum. This second route may supplement this pathway. All membrane-localized enzymes are coloured dark green in the image. First, dihydroxyacetone phosphate (or glycerone phosphate) from glycolysis is used by the cytosolic enzyme glycerol-3-phosphate dehydrogenase [NAD(+)] to synthesize sn-glycerol 3-phosphate. Second, the mitochondrial outer membrane enzyme glycerol-3-phosphate acyltransferase esterifies an acyl-group to the sn-1 position of sn-glycerol 3-phosphate to form 1-acyl-sn-glycerol 3-phosphate (lysophosphatidic acid or LPA). Third, the enzyme 1-acyl-sn-glycerol-3-phosphate acyltransferase converts LPA into phosphatidic acid (PA or 1,2-diacyl-sn-glycerol 3-phosphate) by esterifying an acyl-group to the sn-2 position of the glycerol backbone. PA is then transferred to the inner mitochondrial membrane to continue cardiolipin synthesis. Fourth, magnesium-dependent phosphatidate cytidylyltransferase catalyzes the conversion of PA into CDP-diacylglycerol. Fifth, CDP-diacylglycerol--glycerol-3-phosphate 3-phosphatidyltransferase synthesizes phosphatidylglycerophosphate (PGP). Sixth, phosphatidylglycerophosphatase and protein-tyrosine phosphatase dephosphorylates PGP to form phosphatidylglycerol (PG). Last, cardiolipin synthase catalyzes the synthesis of cardiolipin by transferring a phosphatidyl group from a second CDP-diacylglycerol to PG. It requires a divalent metal cation cofactor.

## Reactions among these elements
1. Dihydroxyacetone phosphate + NADH => Glycerol 3-phosphate + NAD; catalysed by Glycerol-3-phosphate dehydrogenase [NAD(+)], cytoplasmic (GPD1)
2. Isotetradecanoyl-CoA + Glycerol 3-phosphate => Coenzyme A + LysoPA(i-14:0/0:0); catalysed by Glycerol-3-phosphate acyltransferase (GPAM)

## Proteins
Glycerol-3-phosphate dehydrogenase [NAD(+)], cytoplasmic (GPD1, P21695); 1-Acyl-sn-glycerol-3-phosphate acyltransferase epsilon (AGPAT5, Q9NUQ2); Phosphatidate cytidylyltransferase 2 (CDS2, O95674); CDP-diacylglycerol--glycerol-3-phosphate 3-phosphatidyltransferase, mitochondrial (PGS1, Q32NB8); Phosphatidylglycerophosphatase and protein-tyrosine phosphatase 1 (PTPMT1, Q8WUK0); Cardiolipin synthase (CRLS1, Q9UJA2); Glycerol-3-phosphate acyltransferase

## Genes in the diagram
GPAM

## Metabolites
CDP-DG(i-18:0/18:2(9Z,11Z)); Coenzyme A; Cytidine monophosphate; Cytidine triphosphate; Dihydroxyacetone phosphate; Glycerol 3-phosphate; Hydrogen Ion; Isotetradecanoyl-CoA; LysoPA(i-14:0/0:0); NAD; NADH; PG(16:0/16:0); Phosphate; Pyrophosphate; Stearoyl-CoA; Water

## References
PMID 16678169, PMID 21173190, PMID 22409430, PMID 16460752